Protein export - Streptomyces sp. PBH53
KEGG pathway stpb03060
Organism: Streptomyces sp. PBH53 (Prokaryotes > Bacteria > Actinomycetota > Streptomyces)
Derived from the reference map by orthology, which does not show that the pathway is active here.
Class: Genetic Information Processing > Folding, sorting and degradation

[Genes]
- QR97_05890: preprotein translocase subunit SecY [K03076]
- QR97_06120: preprotein translocase subunit SecE [K03073]
- QR97_26925: preprotein translocase subunit SecG [K03075]
- QR97_33125: preprotein translocase subunit SecD [K03072]
- QR97_33130: preprotein translocase subunit SecF [K03074]
- QR97_33120: preprotein translocase, YajC subunit [K03210]
- QR97_04260: protein translocase component YidC [K03217]
- QR97_21940: membrane protein [K03217]
- QR97_09595: signal recognition particle [K03106; EC 3.6.5.4]
- QR97_09565: cell division protein FtsY [K03110]
- QR97_29130: hypothetical protein [K01551; EC 7.3.2.7, 7.3.-.-]
- QR97_21410: preprotein translocase subunit TatA [K03116]
- QR97_16010: preprotein translocase [K03117]
- QR97_21415: membrane protein [K03118]
- QR97_09640: signal peptidase [K03100; EC 3.4.21.89]
- QR97_09645: signal peptidase [K03100; EC 3.4.21.89]
- QR97_09650: signal peptidase [K03100; EC 3.4.21.89]
- QR97_09655: signal peptidase [K03100; EC 3.4.21.89]
- QR97_26315: signal peptidase [K03101; EC 3.4.23.36]
